Cardiolipin Biosynthesis CL(14:0/14:0/16:0/20:1(11Z)) (PW008160)

Organism: Saccharomyces cerevisiae S288C
Source: YMDB

Reactions of these enzymes among the pathway's metabolites
1. PA(14:0/14:0) + hydron + Cytidine triphosphate => Pyrophosphate + CDP-DG(14:0/14:0); enzyme: Phosphatidate cytidylyltransferase (CDS1), Phosphatidate cytidylyltransferase, mitochondrial (TAM41)
2. CDP-DG(14:0/14:0) + Glycerol 3-phosphate => PGP(14:0/14:0) + hydron + Cytidine monophosphate; enzyme: CDP-diacylglycerol--glycerol-3-phosphate 3-phosphatidyltransferase (PGS1)
3. PGP(14:0/14:0) + water => phosphate + PG(14:0/14:0); enzyme: Phosphatidylglycerophosphatase GEP4, mitochondrial (GEP4)
4. PG(14:0/14:0) + CDP-DG(16:0/20:1(11Z)) => Cytidine monophosphate + Hydrogen Ion + CL(14:0/14:0/16:0/20:1(11Z)); enzyme: Cardiolipin synthase (CRD1)
5. CL(14:0/14:0/16:0/20:1(11Z)) => 1-MLCL(0:0/14:0/14:0/16:0); enzyme: Cld1p (N1P9W4)
6. 2-MLCL(14:0/14:0/16:0/0:0) => CL(14:0/14:0/16:0/20:1(11Z)); enzyme: Taz1p (N1NWI7)

Proteins
Probable 1-acyl-sn-glycerol-3-phosphate acyltransferase (SLC1, YDL052C, P33333); Glycerol-3-phosphate O-acyltransferase 1 (GPT1, YBL011W, P32784); Glycerol-3-phosphate O-acyltransferase 2 (GPT2, YKR067W, P36148); Lysophospholipid acyltransferase (ALE1, YOR175C, Q08548); CDP-diacylglycerol--glycerol-3-phosphate 3-phosphatidyltransferase (PGS1, YCL004W, P25578); Phosphatidate cytidylyltransferase (CDS1, YBR029C, P38221); Cardiolipin synthase (CRD1, YDL142C, Q07560); Lipase 5 (TGL5, YOR081C, Q12043); Lipase 4 (TGL4, YKR089C, P36165); Phosphatidylglycerophosphatase GEP4, mitochondrial (GEP4, YHR100C, P38812); Taz1p (N1NWI7); Cld1p (N1P9W4); Mitochondrial distribution and morphology protein 35 (MDM35, YKL053C-A, O60200); Mitochondrial distribution and morphology protein 10 (MDM10, YAL010C, P18409); Maintenance of mitochondrial morphology protein 1 (MMM1, YLL006W, P41800); Mitochondrial distribution and morphology protein 34 (MDM34, YGL219C, P53083); Phosphatidate cytidylyltransferase, mitochondrial (TAM41, YGR046W, P53230); Protein UPS1, mitochondrial (UPS1, YLR193C, Q05776); Lysophosphatidic acid:oleoyl-CoA acyltransferase 1 (LOA1, YPR139C, Q06508); Mitochondrial distribution and morphology protein 12 (MDM12, YOL009C, Q92328)

Metabolites
Coenzyme A; Glycerol 3-phosphate; Pyrophosphate; LPA(16:0/0:0); Cytidine triphosphate; Palmityl-CoA; Dihydroxyacetone phosphate; Cytidine monophosphate; NADPH; NADP; hexadec-2-enoyl-CoA; palmitoyl-CoA; hydron; water; phosphate; PA(16:0/16:1(9Z)); CL(14:0/14:0/16:0/20:1(11Z)); 1-MLCL(0:0/14:0/14:0/16:0); 2-MLCL(14:0/14:0/16:0/0:0); CDP-DG(14:0/14:0); CDP-DG(16:0/20:1(11Z)); PA(14:0/14:0); PG(14:0/14:0); Glycerone phosphate; PGP(14:0/14:0)